A KEGG organism pathway
Organism: Streptomyces sp. 769 (Prokaryotes > Bacteria > Actinomycetota > Streptomyces)
Genes are placed on KEGG's reference pathway by orthology. The organism may not use every step.

Reactions
- Succinate + Quinone => Fumarate + Hydroquinone. Quinone + Succinate <=> Hydroquinone + Fumarate (R02164, EC 1.3.5.1). Catalysed by succinate dehydrogenase flavoprotein subunit: GZL_03601, GZL_03823, GZL_06476; succinate dehydrogenase iron-sulfur subunit: GZL_03602, GZL_03824, GZL_06475; succinate dehydrogenase cytochrome b subunit: GZL_06477, GZL_03821; succinate dehydrogenase membrane anchor subunit: GZL_03822.
- Ubiquinone + NADH + H+ => Ubiquinol + NAD+. Ubiquinone + NADH + H+ + 4 H+ <=> Ubiquinol + NAD+ + 4 H+ (R11945, EC 7.1.1.2). Catalysed by NADH-quinone oxidoreductase subunit A: GZL_05004; NADH-quinone oxidoreductase subunit B: GZL_05005; NADH-quinone oxidoreductase subunit C: GZL_05006; NADH-quinone oxidoreductase subunit D: GZL_05007, GZL_04263; NADH-quinone oxidoreductase subunit E: GZL_05008; NADH-quinone oxidoreductase subunit F: GZL_05009; NADH-quinone oxidoreductase subunit G: GZL_05010; NADH-quinone oxidoreductase subunit H: GZL_05011, GZL_05034; NADH-quinone oxidoreductase subunit I: GZL_05012, GZL_05035; NADH-quinone oxidoreductase subunit J: GZL_05013, GZL_05036; NADH-quinone oxidoreductase subunit K: GZL_05014, GZL_05037; NADH-quinone oxidoreductase subunit L: GZL_05015, GZL_05038; NADH-quinone oxidoreductase subunit M: GZL_05016, GZL_05039; NADH-quinone oxidoreductase subunit N: GZL_05017, GZL_05040.

Other genes on the map
- GZL_05367: FAD-dependent pyridine nucleotide-disulfide oxidoreductase [K03885; EC 1.6.5.9]
- GZL_04915: putative NADH dehydrogenase [K03885; EC 1.6.5.9]
- GZL_08857: putative NADH dehydrogenase II [K03885; EC 1.6.5.9]
- GZL_08855: dehydrogenase [K03885; EC 1.6.5.9]
- GZL_00601: FAD-dependent pyridine nucleotide-disulfide oxidoreductase [K03885; EC 1.6.5.9]
- GZL_06373: ubiquinol-cytochrome c reductase iron-sulfur 'Rieske' subunit [K03890; EC 7.1.1.8]
- GZL_06374: ubiquinol-Cytochrome c reductase cytochrome b subunit [K03891; EC 7.1.1.8]
- GZL_06372: cytochrome C heme-binding subunit [K03889; EC 7.1.1.8]
- GZL_06601: protoheme IX farnesyltransferase [K02257; EC 2.5.1.141]
- GZL_06368: integral membrane protein [K27109; EC 7.1.1.9]
- GZL_06371: cytochrome c oxidase subunit III [K02276; EC 7.1.1.9]
- GZL_08564: cytochrome c oxidase C subunit I [K02274; EC 7.1.1.9]
- GZL_06165: cytochrome c oxidase C subunit I [K02274; EC 7.1.1.9]
- GZL_06769: cytochrome c oxidase C subunit I [K02274; EC 7.1.1.9]
- GZL_06367: cytochrome c oxidase C subunit I [K02274; EC 7.1.1.9]
- GZL_06366: cytochrome c oxidase C subunit II [K02275; EC 7.1.1.9]
- GZL_06604: cytochrome c oxidase subunit XV assembly protein [K02259; EC 1.17.99.9]
- GZL_04610: cytochrome oxidase subunit I [K00425; EC 7.1.1.7]
- GZL_04609: putative cytochrome D ubiquinol oxidase subunit II [K00426; EC 7.1.1.7]
- GZL_03375: ATP synthase F1 C alpha subunit [K02111; EC 7.1.2.2, 7.2.2.1]
- GZL_03373: ATP synthase F1 C beta subunit [K02112; EC 7.1.2.2, 7.2.2.1]
- GZL_03374: ATP synthase subunit gamma protein [K02115]
- GZL_03376: F0F1 ATP synthase subunit delta [K02113]
- GZL_03372: ATP synthase epsilon chain [K02114]
- GZL_03379: ATP synthase F0 C A subunit [K02108]
- GZL_03377: ATP synthase F0 C B subunit [K02109]
- GZL_03378: ATP synthase F0 C C subunit [K02110]
- GZL_04282: inorganic pyrophosphatase [K01507; EC 3.6.1.1]
- GZL_04116: polyphosphate kinase [K00937; EC 2.7.4.1]
- GZL_00380: regulatory protein [K22468; EC 2.7.4.34]

This pathway is Oxidative phosphorylation - Streptomyces sp. 769.
KEGG pathway stre00190
Class: Metabolism > Energy metabolism

Modules complete in this genome
- NADH:quinone oxidoreductase, prokaryotes (M00144)
- Succinate dehydrogenase, prokaryotes (M00149)
- Cytochrome bc1 complex respiratory unit (M00151)
- Cytochrome c oxidase, prokaryotes (M00155)
- F-type ATPase, prokaryotes and chloroplasts (M00157)
